Exopolysaccharide biosynthesis - Lysinibacillus sp. SGAir0095
KEGG pathway lyg00543
Organism: Lysinibacillus sp. SGAir0095 (Prokaryotes > Bacteria > Bacilli > Lysinibacillus)
Genes are placed on KEGG's reference pathway by orthology. The organism may not use every step.
Class: Metabolism > Glycan biosynthesis and metabolism

[Genes]
* C1N55_04555: undecaprenyl-phosphate alpha-N-acetylglucosaminyl 1-phosphate transferase [K02851; EC 2.7.8.33, 2.7.8.35]
* C1N55_18015: membrane-bound O-acyltransferase family protein [K19294]
* C1N55_08975: serine acetyltransferase [K00640; EC 2.3.1.30]
